Cardiolipin Biosynthesis CL(18:3(6Z,9Z,12Z)/18:3(6Z,9Z,12Z)/18:3(9Z,12Z,15Z)/20:3(8Z,11Z,14Z)) (SMP0085428, PW086446)

Organism: Caenorhabditis elegans
Category: Metabolite Pathway / Metabolic

Description
Cardiolipin (CL) is an important component of the inner mitochondrial membrane where it constitutes about 20% of the total lipid composition. It is essential for the optimal function of numerous enzymes that are involved in mitochondrial energy metabolism (Wikipedia). Cardiolipin biosynthesis occurs mainly in the mitochondria, but there also exists an alternative synthesis route for CDP-diacylglycerol that takes place in the endoplasmic reticulum. This second route may supplement this pathway. All membrane-localized enzymes are coloured dark green in the image. First, dihydroxyacetone phosphate (or glycerone phosphate) from glycolysis is used by the cytosolic enzyme glycerol-3-phosphate dehydrogenase [NAD(+)] to synthesize sn-glycerol 3-phosphate. Second, the mitochondrial outer membrane enzyme glycerol-3-phosphate acyltransferase esterifies an acyl-group to the sn-1 position of sn-glycerol 3-phosphate to form 1-acyl-sn-glycerol 3-phosphate (lysophosphatidic acid or LPA). Third, the enzyme 1-acyl-sn-glycerol-3-phosphate acyltransferase converts LPA into phosphatidic acid (PA or 1,2-diacyl-sn-glycerol 3-phosphate) by esterifying an acyl-group to the sn-2 position of the glycerol backbone. PA is then transferred to the inner mitochondrial membrane to continue cardiolipin synthesis. Fourth, magnesium-dependent phosphatidate cytidylyltransferase catalyzes the conversion of PA into CDP-diacylglycerol. Fifth, CDP-diacylglycerol--glycerol-3-phosphate 3-phosphatidyltransferase synthesizes phosphatidylglycerophosphate (PGP). Sixth, phosphatidylglycerophosphatase and protein-tyrosine phosphatase dephosphorylates PGP to form phosphatidylglycerol (PG). Last, cardiolipin synthase catalyzes the synthesis of cardiolipin by transferring a phosphatidyl group from a second CDP-diacylglycerol to PG.

Reactions and transport
1. NADH + Dihydroxyacetone phosphate + Hydrogen Ion => NAD + Glycerol 3-phosphate; catalyst: Glycerol-3-phosphate dehydrogenase [NAD(+)], cytoplasmic (gpdh-2)
2. gamma-Linolenoyl-CoA + Glycerol 3-phosphate => Coenzyme A + LPA(18:3(6Z,9Z,12Z)/0:0); catalyst: Probable glycerol-3-phosphate acyltransferase, mitochondrial (acl-6)
3. LPA(18:3(6Z,9Z,12Z)/0:0) + gamma-Linolenoyl-CoA => Coenzyme A + PA(18:3(6Z,9Z,12Z)/18:3(6Z,9Z,12Z)); catalyst: Putative 1-acyl-sn-glycerol-3-phosphate acyltransferase acl-1 (acl-1)
4. Transport: PA(18:3(6Z,9Z,12Z)/18:3(6Z,9Z,12Z)) [Mitochondrial Outer Membrane] => PA(18:3(6Z,9Z,12Z)/18:3(6Z,9Z,12Z)) [Mitochondrial Inner Membrane]
5. Cytidine triphosphate + PA(18:3(6Z,9Z,12Z)/18:3(6Z,9Z,12Z)) => CDP-DG(18:3(6Z,9Z,12Z)/18:3(6Z,9Z,12Z)) + Pyrophosphate; catalyst: Phosphatidate cytidylyltransferase (cdgs-1); EC 2.7.7.41
6. CDP-DG(18:3(6Z,9Z,12Z)/18:3(6Z,9Z,12Z)) + Glycerol 3-phosphate => Cytidine monophosphate + PGP(18:3(6Z,9Z,12Z)/18:3(6Z,9Z,12Z)); catalyst: CDP-diacylglycerol--glycerol-3-phosphate 3-phosphatidyltransferase (pgs-1); EC 2.7.8.5
7. Water + PGP(18:3(6Z,9Z,12Z)/18:3(6Z,9Z,12Z)) => PG(18:3(6Z,9Z,12Z)/18:3(6Z,9Z,12Z)) + Phosphate; catalyst: Uncharacterized protein (F13D11.3)
8. CDP-DG(18:3(9Z,12Z,15Z)/20:3(8Z,11Z,14Z)) + PG(18:3(6Z,9Z,12Z)/18:3(6Z,9Z,12Z)) => Cytidine monophosphate + CL(18:3(6Z,9Z,12Z)/18:3(6Z,9Z,12Z)/18:3(9Z,12Z,15Z)/20:3(8Z,11Z,14Z)); catalyst: Probable cardiolipin synthase (CMP-forming) (crls-1)

Linked pathways
Glycolysis via Dihydroxyacetone phosphate

Proteins
Probable glycerol-3-phosphate dehydrogenase 2 (gpdh-2, P34517); Probable cardiolipin synthase (CMP-forming) (crls-1, O01916); Uncharacterized protein (F13D11.3, Q19388); CDP-diacylglycerol--glycerol-3-phosphate 3-phosphatidyltransferase (pgs-1, Q9BL79); Phosphatidate cytidylyltransferase (cdgs-1, P53439); Putative 1-acyl-sn-glycerol-3-phosphate acyltransferase acl-1 (acl-1, Q93841); Probable glycerol-3-phosphate acyltransferase, mitochondrial (acl-6, Q22949)

Metabolites
CDP-DG(18:3(6Z,9Z,12Z)/18:3(6Z,9Z,12Z)); CDP-DG(18:3(9Z,12Z,15Z)/20:3(8Z,11Z,14Z)); CL(18:3(6Z,9Z,12Z)/18:3(6Z,9Z,12Z)/18:3(9Z,12Z,15Z)/20:3(8Z,11Z,14Z)); Coenzyme A; Cytidine monophosphate; Cytidine triphosphate; Dihydroxyacetone phosphate; Glycerol 3-phosphate; Hydrogen Ion; LPA(18:3(6Z,9Z,12Z)/0:0); NAD; NADH; PA(18:3(6Z,9Z,12Z)/18:3(6Z,9Z,12Z)); PG(18:3(6Z,9Z,12Z)/18:3(6Z,9Z,12Z)); PGP(18:3(6Z,9Z,12Z)/18:3(6Z,9Z,12Z)); Phosphate; Pyrophosphate; Water; gamma-Linolenoyl-CoA

References
PMID 22409430, PMID 28978773, PMID 26121959, PMID 7906398, PMID 9851916, PMID 24449268